Purine salvage in Pseudomonas aeruginosa PAO1
Subsystem of genome-scale metabolic model for Pseudomonas aeruginosa PAO1 (medeirosfilho1/Integration-paeruginosa), a genome-scale metabolic model of Pseudomonas aeruginosa PAO1. It holds 20 reactions and 8 genes.

1. ATP:AMP phosphotransferase, EC 2.7.4.3
   ATP + AMP <=> 2 ADP  (cytosol)
   Genes: adk
   Note: PROTEIN_ASSOCIATION: Adk
PROTEIN_CLASS: 2.7.4.3
SOURCE: iMO1056|Opt208964
DGR: 9.53
DGR_ERROR: 2
KEGG: R00127
METACYC: ADENYL-KIN-RXN.c
BIGG: ADK1|ADK1_1
IMO1056: ADK1
KEGG_PATHWAY: Purine metabolism
METACYC_PATHWAY: Biosynthesis|DENOVOPURINE2-PWY|Metabolic-Clusters|Nucleotide-Biosynthesis|P1-PWY|PRPP-PWY|PUR-NUC-SYN|PWY-6126|PYR-NUC-SYN|Purine-Nucleotide-De-Novo-Biosynthesis|Purine-Nucleotides-Salvage
MODELSEED_PATHWAY: Scenario:Purine conversions/GDP to GTP;Scenario:Purine conversions/GMP to Guanine;Scenario:Purine conversions/dADP to dAMP;Scenario:Purine conversions/AMP to Hypoxanthine;Scen

2. AMP:pyrophosphate phosphoribosyltransferase, EC 2.4.2.7, 2.4.2.8
   PPi + AMP <=> PRPP + Adenine  (cytosol)
   Genes: (apt) or (PA4645)
   Note: PROTEIN_ASSOCIATION: Apt or PA4645
PROTEIN_CLASS: 2.4.2.7|2.4.2.8
SOURCE: iMO1056|Opt208964
DGR: 12.54
DGR_ERROR: 0.98
KEGG: R00190
METACYC: ADENPRIBOSYLTRAN-RXN.c
BIGG: ADPT|APT1|APT2
IMO1056: ADPT
KEGG_PATHWAY: Purine metabolism
METACYC_PATHWAY: Adenine-Adenosine-Salvage|Biosynthesis|Metabolic-Clusters|Nucleotide-Biosynthesis|P1-PWY|P121-PWY|PUR-NUC-SYN|PWY-5043|PWY-6605|PWY-6610|PYR-NUC-SYN|Purine-Nucleotides-Salvage
MODELSEED_PATHWAY: Scenario:Purine conversions/GDP to GTP;Scenario:Purine conversions/GMP to Guanine;Scenario:Purine conversions/dADP to dAMP;Scenario:Purine conversions/AMP to

3. Xanthine phosphoribosyltransferase, EC 2.4.2.22, 2.4.2.8
   PRPP + XAN => PPi + XMP  (cytosol)
   Genes: (PA4645) or (PA5298)
   Note: PROTEIN_ASSOCIATION: PA4645 or PA5298
PROTEIN_CLASS: 2.4.2.8|2.4.2.22
SOURCE: Opt208964
DGR: 12.54
DGR_ERROR: 0.98
KEGG: R02142
METACYC: XANPRIBOSYLTRAN-RXN.c
BIGG: XPPT|XPT1
IMO1056: null
KEGG_PATHWAY: Purine metabolism
METACYC_PATHWAY: Biosynthesis|Nucleotide-Biosynthesis|PUR-NUC-SYN|Purine-Nucleotides-Salvage|SALVPURINE2-PWY
MODELSEED_PATHWAY: Scenario:Purine conversions/GDP to GTP;Scenario:Purine conversions/GMP to Guanine;Scenario:Purine conversions/dADP to dAMP;Scenario:Purine conversions/AMP to Hypoxanthine;Scenario:Purine conversions/GMP to GDP;Scenario:Purine conversions/Adenine to AM

4. Adenosine:orthophosphate ribosyltransferase, EC 2.4.2.1
   Phosphate + H+ + Adenosine <=> Adenine + Ribose 1-phosphate  (cytosol)
   Genes: PA0312
   Note: PROTEIN_ASSOCIATION: PA0312
PROTEIN_CLASS: 2.4.2.1
SOURCE: Opt208964
DGR: -7.95
DGR_ERROR: 0.97
KEGG: R01561
METACYC: ADENPHOSPHOR-RXN.c
BIGG: PNP1_7|PUNP1|U103
IMO1056: null
KEGG_PATHWAY: Purine metabolism
METACYC_PATHWAY: Adenine-Adenosine-Salvage|Biosynthesis|Degradation|Metabolic-Clusters|NUCLEO-DEG|Nucleotide-Biosynthesis|P1-PWY|P121-PWY|PUR-NUC-SYN|PWY-6609|PWY-6611|PWY0-1296|PYR-NUC-SYN|Purine-Degradation|Purine-Nucleotides-Salvage
MODELSEED_PATHWAY: Scenario:Purine conversions/GDP to GTP;Scenario:Purine conversions/GMP to Guanine;Scenario:Purine conversions/dADP to dAMP;Scenario:Purine

5. guanosine:orthophosphate ribosyltransferase, EC 2.4.2.1, 2.4.2.15
   Phosphate + H+ + Guanosine <=> Guanine + Ribose 1-phosphate  (cytosol)
   Genes: PA0312
   Note: PROTEIN_ASSOCIATION: PA0312
PROTEIN_CLASS: 2.4.2.1
SOURCE: Opt208964
DGR: -7.95
DGR_ERROR: 0.97
KEGG: R02147
METACYC: GUANPHOSPHOR-RXN.c|RXN0-5199.c
BIGG: PNP1_8|PUNP3|U104
IMO1056: null
KEGG_PATHWAY: Purine metabolism
METACYC_PATHWAY: Biosynthesis|Degradation|Guanine-Guanosine-Salvage|Guanosine-Nucleotides-Degradation|Metabolic-Clusters|NUCLEO-DEG|Nucleotide-Biosynthesis|P1-PWY|PUR-NUC-SYN|PWY-6353|PWY-6579|PWY-6608|PWY-6620|PWY0-1296|PYR-NUC-SYN|Purine-Degradation|Purine-Nucleotides-Salvage
MODELSEED_PATHWAY: Scenario:Purine conversions/GDP to GTP;Scenario:Purine conversions/GMP to Guanine;S

6. Xanthosine:orthophosphate ribosyltransferase, EC 2.4.2.-, 2.4.2.1
   Phosphate + H+ + Xanthosine <=> XAN + Ribose 1-phosphate  (cytosol)
   Genes: PA0312
   Note: PROTEIN_ASSOCIATION: PA0312
PROTEIN_CLASS: 2.4.2.1
SOURCE: Opt208964
DGR: -7.95
DGR_ERROR: 0.97
KEGG: R02297
METACYC: XANTHOSINEPHOSPHORY-RXN.c
BIGG: PNP1_9|PUNP7
IMO1056: null
KEGG_PATHWAY: Purine metabolism
METACYC_PATHWAY: Biosynthesis|Degradation|NUCLEO-DEG|Nucleotide-Biosynthesis|PUR-NUC-SYN|PWY-5695|PWY-6353|PWY0-1296|Polyamine-Biosynthesis|Purine-Degradation|Purine-Nucleotides-Salvage|SALVPURINE2-PWY|URSIN-PWY
MODELSEED_PATHWAY: Scenario:Purine conversions/GDP to GTP;Scenario:Purine conversions/GMP to Guanine;Scenario:Purine conversions/dADP to dAMP;Scenario:Purine conversions/AMP to Hy

7. ATP:nucleoside-diphosphate phosphatransferase, EC 2.7.4.6
   ATP + GDP <=> ADP + GTP  (cytosol)
   Genes: ndk
   Note: PROTEIN_ASSOCIATION: Ndk
PROTEIN_CLASS: 2.7.4.6
SOURCE: iMO1056|Opt208964
DGR: 0
DGR_ERROR: 2
KEGG: R00330
METACYC: GDPKIN-RXN.c|NUCLEOSIDE-DIP-KIN-RXN.c.metaexp.GDP_GTP
BIGG: NDPK1|YNK1_8
IMO1056: NDPK1
KEGG_PATHWAY: Purine metabolism
METACYC_PATHWAY: Biosynthesis|DENOVOPURINE2-PWY|Metabolic-Regulators|Nucleotide-Biosynthesis|PPGPPMET-PWY|PRPP-PWY|PUR-NUC-SYN|PWY-6125|Purine-Nucleotide-De-Novo-Biosynthesis
MODELSEED_PATHWAY: Scenario:Purine conversions/GDP to GTP;Scenario:Purine conversions/GMP to Guanine;Scenario:Purine conversions/dADP to dAMP;Scenario:Purine conversions/AMP to Hypoxanthine

8. ATP:(d)GMP phosphotransferase, EC 2.7.4.8
   ATP + GMP <=> ADP + GDP  (cytosol)
   Genes: gmk
   Note: PROTEIN_ASSOCIATION: Gmk
PROTEIN_CLASS: 2.7.4.8
SOURCE: iMO1056|Opt208964
DGR: 9.53
DGR_ERROR: 2
KEGG: R00332
METACYC: GUANYL-KIN-RXN.c
BIGG: GK1|GUK1_1
IMO1056: GK1
KEGG_PATHWAY: Purine metabolism
METACYC_PATHWAY: Biosynthesis|DENOVOPURINE2-PWY|Metabolic-Clusters|Nucleotide-Biosynthesis|P1-PWY|PRPP-PWY|PUR-NUC-SYN|PWY-6125|PYR-NUC-SYN|Purine-Nucleotide-De-Novo-Biosynthesis|Purine-Nucleotides-Salvage
MODELSEED_PATHWAY: Scenario:Purine conversions/GMP to Guanine;Scenario:Purine conversions/dADP to dAMP;Scenario:Purine conversions/AMP to Hypoxanthine;Scenario:Purine conversions/GMP to GDP;Scenar

9. ATP:nucleoside-diphosphate phosphatransferase, EC 2.7.4.6
   ATP + CDP <=> ADP + CTP  (cytosol)
   Genes: ndk
   Note: PROTEIN_ASSOCIATION: Ndk
PROTEIN_CLASS: 2.7.4.6
SOURCE: iMO1056|Opt208964
DGR: 0
DGR_ERROR: 2
KEGG: R00570
METACYC: CDPKIN-RXN.c|NUCLEOSIDE-DIP-KIN-RXN.c.metaexp.CDP_CTP
BIGG: NDPK3|YNK1_2
IMO1056: NDPK3
KEGG_PATHWAY: Pyrimidine metabolism
METACYC_PATHWAY: Biosynthesis|Nucleotide-Biosynthesis|PRPP-PWY|PWY-5687|PWY0-162|PWY0-163|PYR-NUC-SYN|Pyrimidine-De-Novo-Biosyn|Pyrimidine-Nucleotide-Salvage
MODELSEED_PATHWAY: Scenario:pyrimidine conversions/UTP to CTP;Scenario:pyrimidine conversions/UMP to Uracil;Scenario:pyrimidine conversions/dCMP to dTMP;Scenario:pyrimidine conversions/CTP to CMP;Scenar

10. ATP:nucleoside-diphosphate phosphatransferase, EC 2.7.4.6
   ATP + IDP <=> ADP + ITP  (cytosol)
   Genes: ndk
   Note: PROTEIN_ASSOCIATION: Ndk
PROTEIN_CLASS: 2.7.4.6
SOURCE: Opt208964
DGR: 0
DGR_ERROR: 2
KEGG: R00722
METACYC: null
BIGG: NDPK9|YNK1_9
IMO1056: null
KEGG_PATHWAY: Purine metabolism
METACYC_PATHWAY: null
MODELSEED_PATHWAY: Scenario:pyrimidine conversions/UTP to CTP;Scenario:pyrimidine conversions/UMP to Uracil;Scenario:pyrimidine conversions/dCMP to dTMP;Scenario:pyrimidine conversions/CTP to CMP;Scenario:pyrimidine conversions/dTMP to Thymine;Scenario:pyrimidine conversions/dTMP to dTTP;Scenario:pyrimidine conversions/UMP to UTP;Scenario:pyrimidine conversions/dCTP to dCMP;Scenario:pyrimidine con

11. GMP:pyrophosphate phosphoribosyltransferase, EC 2.4.2.22, 2.4.2.7, 2.4.2.8
   PPi + GMP => PRPP + Guanine  (cytosol)
   Genes: (apt) or (PA4645) or (PA5298)
   Note: PROTEIN_ASSOCIATION: Apt or PA4645 or PA5298
PROTEIN_CLASS: 2.4.2.7|2.4.2.8|2.4.2.22
SOURCE: iMO1056|Opt208964
DGR: 12.54
DGR_ERROR: 0.98
KEGG: R01229
METACYC: GUANPRIBOSYLTRAN-RXN.c
BIGG: GUAPRT|GUAPRTr|HPT1_2
IMO1056: GUAPRT
KEGG_PATHWAY: Purine metabolism
METACYC_PATHWAY: Biosynthesis|Guanine-Guanosine-Salvage|Metabolic-Clusters|Nucleotide-Biosynthesis|P1-PWY|PUR-NUC-SYN|PWY-5043|PWY-6579|PWY-6599|PWY-6620|PYR-NUC-SYN|Purine-Nucleotides-Salvage
MODELSEED_PATHWAY: Scenario:Purine conversions/GDP to GTP;Scenario:Purine conversions/GMP to Guanine;Scenario:Purine conversions/dADP to dAMP;Scenar

12. Adenosine ribohydrolase, EC 3.2.2.1, 3.2.2.7, 3.2.2.8
   H2O + Adenosine => D-Ribose + Adenine  (cytosol)
   Genes: nuh
   Note: PROTEIN_ASSOCIATION: Nuh
PROTEIN_CLASS: 3.2.2.7
SOURCE: iMO1056|Opt208964
DGR: -0.73
DGR_ERROR: 0.96
KEGG: R01245
METACYC: null
BIGG: ADNUC|PNS1|URH1_2
IMO1056: PNS1
KEGG_PATHWAY: Purine metabolism
METACYC_PATHWAY: null
MODELSEED_PATHWAY: Scenario:Purine conversions/GDP to GTP;Scenario:Purine conversions/GMP to Guanine;Scenario:Purine conversions/dADP to dAMP;Scenario:Purine conversions/AMP to Hypoxanthine;Scenario:Purine conversions/GMP to GDP;Scenario:Purine conversions/Adenine to AMP;Scenario:Purine conversions/AMP to ADP;Scenario:Purine conversions/IMP to AMP;Scenario:Purine conversions/dG

13. ATP:AMP phosphotransferase, EC 2.7.4.11, 2.7.4.3
   ATP + dAMP <=> ADP + dADP  (cytosol)
   Genes: adk
   Note: PROTEIN_ASSOCIATION: Adk
PROTEIN_CLASS: 2.7.4.3
SOURCE: iMO1056|Opt208964
DGR: 9.53
DGR_ERROR: 2
KEGG: R01547
METACYC: DEOXYADENYLATE-KINASE-RXN.c
BIGG: DADK|U19
IMO1056: DADK
KEGG_PATHWAY: Purine metabolism
METACYC_PATHWAY: null
MODELSEED_PATHWAY: Scenario:Purine conversions/GDP to GTP;Scenario:Purine conversions/GMP to Guanine;Scenario:Purine conversions/dADP to dAMP;Scenario:Purine conversions/AMP to Hypoxanthine;Scenario:Purine conversions/GMP to GDP;Scenario:Purine conversions/Adenine to AMP;Scenario:Purine conversions/AMP to ADP;Scenario:Purine conversions/IMP to AMP;Scenario:Purine conv

14. ATP:nucleoside-diphosphate phosphatransferase, EC 2.7.4.6
   ATP + dADP <=> ADP + dATP  (cytosol)
   Genes: ndk
   Note: PROTEIN_ASSOCIATION: Ndk
PROTEIN_CLASS: 2.7.4.6
SOURCE: iMO1056|Opt208964
DGR: 0
DGR_ERROR: 2
KEGG: R01137
METACYC: DADPKIN-RXN.c
BIGG: NDPK8|YNK1_7
IMO1056: NDPK8
KEGG_PATHWAY: Purine metabolism
METACYC_PATHWAY: Biosynthesis|DENOVOPURINE2-PWY|Nucleotide-Biosynthesis|PRPP-PWY|PUR-NUC-SYN|PWY-6126|Purine-Nucleotide-De-Novo-Biosynthesis
MODELSEED_PATHWAY: null
REFERENCES: null

15. Guanosine ribohydrolase, EC 3.2.2.1, 3.2.2.8
   H2O + Guanosine => D-Ribose + Guanine  (cytosol)
   Genes: nuh
   Note: PROTEIN_ASSOCIATION: Nuh
PROTEIN_CLASS: 3.2.2.1
SOURCE: Opt208964
DGR: -0.73
DGR_ERROR: 0.96
KEGG: R01677
METACYC: null
BIGG: GNNUC|URH1_1
IMO1056: null
KEGG_PATHWAY: Purine metabolism
METACYC_PATHWAY: null
MODELSEED_PATHWAY: Scenario:Purine conversions/GDP to GTP;Scenario:Purine conversions/GMP to Guanine;Scenario:Purine conversions/dADP to dAMP;Scenario:Purine conversions/AMP to Hypoxanthine;Scenario:Purine conversions/GMP to GDP;Scenario:Purine conversions/Adenine to AMP;Scenario:Purine conversions/AMP to ADP;Scenario:Purine conversions/IMP to AMP;Scenario:Purine conversions/dGDP to dGMP;Sc

16. ATP:(d)GMP phosphotransferase, EC 2.7.4.12, 2.7.4.8
   ATP + dGMP <=> ADP + dGDP  (cytosol)
   Genes: gmk
   Note: PROTEIN_ASSOCIATION: Gmk
PROTEIN_CLASS: 2.7.4.8
SOURCE: iMO1056|Opt208964
DGR: 9.53
DGR_ERROR: 2
KEGG: R02090
METACYC: GMKALT-RXN.c
BIGG: DGK1|GUK1_2
IMO1056: DGK1
KEGG_PATHWAY: Purine metabolism
METACYC_PATHWAY: null
MODELSEED_PATHWAY: Scenario:Purine conversions/GDP to GTP;Scenario:Purine conversions/GMP to Guanine;Scenario:Purine conversions/dADP to dAMP;Scenario:Purine conversions/AMP to Hypoxanthine;Scenario:Purine conversions/GMP to GDP;Scenario:Purine conversions/Adenine to AMP;Scenario:Purine conversions/AMP to ADP;Scenario:Purine conversions/IMP to AMP;Scenario:Purine conversions/dGDP

17. ATP:nucleoside-diphosphate phosphatransferase, EC 2.7.4.6
   ATP + dGDP <=> ADP + dGTP  (cytosol)
   Genes: ndk
   Note: PROTEIN_ASSOCIATION: Ndk
PROTEIN_CLASS: 2.7.4.6
SOURCE: iMO1056|Opt208964
DGR: 0
DGR_ERROR: 2
KEGG: R01857
METACYC: DGDPKIN-RXN.c
BIGG: NDPK5|YNK1_3
IMO1056: NDPK5
KEGG_PATHWAY: Purine metabolism
METACYC_PATHWAY: Biosynthesis|DENOVOPURINE2-PWY|Nucleotide-Biosynthesis|PRPP-PWY|PUR-NUC-SYN|PWY-6125|Purine-Nucleotide-De-Novo-Biosynthesis
MODELSEED_PATHWAY: null
REFERENCES: null

18. ATP:nucleoside-diphosphate phosphatransferase, EC 2.7.4.6
   ATP + dTDP <=> ADP + TTP  (cytosol)
   Genes: ndk
   Note: PROTEIN_ASSOCIATION: Ndk
PROTEIN_CLASS: 2.7.4.6
SOURCE: iMO1056|Opt208964
DGR: 0
DGR_ERROR: 2
KEGG: R02093
METACYC: DTDPKIN-RXN.c
BIGG: NDPK4|YNK1_6
IMO1056: NDPK4
KEGG_PATHWAY: Pyrimidine metabolism
METACYC_PATHWAY: Biosynthesis|Nucleotide-Biosynthesis|PWY-6545|PWY0-166|PYR-NUC-SYN|Pyrimid-Deoxyribonucleot-De-Novo-Biosyn
MODELSEED_PATHWAY: Scenario:pyrimidine conversions/UTP to CTP;Scenario:pyrimidine conversions/UMP to Uracil;Scenario:pyrimidine conversions/dCMP to dTMP;Scenario:pyrimidine conversions/CTP to CMP;Scenario:pyrimidine conversions/dTMP to Thymine;Scenario:pyrimidine conversions/

19. ATP:nucleoside-diphosphate phosphatransferase, EC 2.7.4.6
   ATP + dCDP <=> ADP + dCTP  (cytosol)
   Genes: ndk
   Note: PROTEIN_ASSOCIATION: Ndk
PROTEIN_CLASS: 2.7.4.6
SOURCE: iMO1056|Opt208964
DGR: 0
DGR_ERROR: 2
KEGG: R02326
METACYC: DCDPKIN-RXN.c
BIGG: NDPK7|YNK1_5
IMO1056: NDPK7
KEGG_PATHWAY: Pyrimidine metabolism
METACYC_PATHWAY: Biosynthesis|Nucleotide-Biosynthesis|PWY-6545|PWY0-166|PYR-NUC-SYN|Pyrimid-Deoxyribonucleot-De-Novo-Biosyn
MODELSEED_PATHWAY: Scenario:pyrimidine conversions/UTP to CTP;Scenario:pyrimidine conversions/UMP to Uracil;Scenario:pyrimidine conversions/dCMP to dTMP;Scenario:pyrimidine conversions/CTP to CMP;Scenario:pyrimidine conversions/dTMP to Thymine;Scenario:pyrimidine conversions/

20. ATP:nucleoside-diphosphate phosphatransferase, EC 2.7.4.6
   ATP + dUDP <=> ADP + dUTP  (cytosol)
   Genes: ndk
   Note: PROTEIN_ASSOCIATION: Ndk
PROTEIN_CLASS: 2.7.4.6
SOURCE: iMO1056|Opt208964
DGR: 0
DGR_ERROR: 2
KEGG: R02331
METACYC: DUDPKIN-RXN.c
BIGG: NDPK6|YNK1_4
IMO1056: NDPK6
KEGG_PATHWAY: Pyrimidine metabolism
METACYC_PATHWAY: Biosynthesis|Nucleotide-Biosynthesis|PWY-6545|PWY0-166|PYR-NUC-SYN|Pyrimid-Deoxyribonucleot-De-Novo-Biosyn
MODELSEED_PATHWAY: Scenario:pyrimidine conversions/UTP to CTP;Scenario:pyrimidine conversions/UMP to Uracil;Scenario:pyrimidine conversions/dCMP to dTMP;Scenario:pyrimidine conversions/CTP to CMP;Scenario:pyrimidine conversions/dTMP to Thymine;Scenario:pyrimidine conversions/

Genes: adk, apt, PA4645, ndk, gmk, PA5298, nuh, PA0312